iCTH775 (maranasgroup/iCTH669): Aminosugar metabolism
Organism: an organism or community that the file does not name
4 reactions and 8 genes.
The model file names no subsystems; reactions are grouped by the subsystem or pathway that their identifiers have in BiGG, VMH, KEGG or MetaCyc, so a group may be only a fragment of its pathway.

- H2O_c + UDP N acetylglucosamine c → N Acetyl D mannosamine c + UDP_c + H plus c in the cytosol. UDP-N-acetyl-D-glucosamine 2-epimerase (Hydrolysis) (EC 5.1.3.14, 3.2.1.183), encoded by CLO1313_RS00970_CDS_1 or CLO1313_RS01165_CDS_1.
- N Acetylmannosamine 6 phosphate c + H2O_c + H plus c + Phosphoenolpyruvate_c → N Acetylneuraminate 9 phosphate c + Phosphate_c in the cytosol. N-Acetylneuraminate 9-phosphate pyruvate-lyase (pyruvate-phosphorylating) (EC 2.5.1.56, 2.5.1.57), encoded by CLO1313_RS14750_CDS_1 or CLO1313_RS01170_CDS_1.
- UDP N acetylglucosamine c → UDP N acetyl D galactosamine c in the cytosol. UDP-N-acetylglucosamine 4-epimerase (EC 5.1.3.2, 5.1.3.7), encoded by CLO1313_RS14705_CDS_1 or CLO1313_RS01190_CDS_1 or CLO1313_RS10370_CDS_1.
- Neu5Ac_c + CTP_c → CMP N acetylneuraminate c + PPi_c in the cytosol. CTP:N-acylneuraminate cytidylyltransferase (EC 2.7.7.43), encoded by CLO1313_RS01160_CDS_1.